Reactions with no subsystem in Lactiplantibacillus plantarum (part 2 of 2)
Subsystem of Lactobacillus plantarum strain Lp998 (Tjmoutinho/Lactobacillus), a genome-scale metabolic model of Lactiplantibacillus plantarum. It holds 281 reactions and 241 genes.

- NADPH + H+ + 12-methyl-3-oxo-tetra-decanoyl-ACP => NADP + 12-methyl-3-hydroxy-tetra-decanoyl-ACP in the cytosol. 12-methyl-3-oxo-tetra-decanoyl-ACP:NADP+ oxidoreductase (EC 1.1.1.0), no gene assigned.
- 12-methyl-3-hydroxy-tetra-decanoyl-ACP => H2O + 12-methyl-trans-tetra-dec-2-enoyl-ACP in the cytosol. 12-methyl-3-hydroxy-tetra-decanoyl-ACP hydro-lyase (EC 4.2.1.0), no gene assigned.
- NADH + H+ + 12-methyl-trans-tetra-dec-2-enoyl-ACP => NAD + 12-methyl-tetra-decanoyl-ACP in the cytosol. 12-methyl-trans-tetra-dec-2-enoyl-ACP:NAD+ oxidoreductase (A-specific) (EC 1.3.1.0), encoded by 1590_._484_._peg_._1803.
- Malonyl-acyl-carrierprotein- + 12-methyl-tetra-decanoyl-ACP => CO2 + ACP + 14-methyl-3-oxo-hexa-decanoyl-ACP in the cytosol. 12-methyl-tetra-decanoyl-ACP:malonyl-[acyl-carrier-protein] C-acyltransferase (decarboxylating) (EC 2.3.1.0), encoded by (1590_._484_._peg_._1813 or 1590_._484_._peg_._2533) and 1590_._484_._peg_._1809.
- NADPH + H+ + 14-methyl-3-oxo-hexa-decanoyl-ACP => NADP + 14-methyl-3-hydroxy-hexa-decanoyl-ACP in the cytosol. 14-methyl-3-oxo-hexa-decanoyl-ACP:NADP+ oxidoreductase (EC 1.1.1.0), no gene assigned.
- 14-methyl-3-hydroxy-hexa-decanoyl-ACP => H2O + 14-methyl-trans-hexa-dec-2-enoyl-ACP in the cytosol. 14-methyl-3-hydroxy-hexa-decanoyl-ACP hydro-lyase (EC 4.2.1.0), no gene assigned.
- NADH + H+ + 14-methyl-trans-hexa-dec-2-enoyl-ACP => NAD + 14-methyl-hexa-decanoyl-ACP in the cytosol. 14-methyl-trans-hexa-dec-2-enoyl-ACP:NAD+ oxidoreductase (A-specific) (EC 1.3.1.0), encoded by 1590_._484_._peg_._1803.
- => DNA replication in the cytosol. DNA replication, encoded by 1590_._484_._peg_._1658 and 1590_._484_._peg_._1665 and 1590_._484_._peg_._1666 and 1590_._484_._peg_._182 and 1590_._484_._peg_._1847 and 1590_._484_._peg_._1863 and 1590_._484_._peg_._1957 and 1590_._484_._peg_._2637 and 1590_._484_._peg_._2649 and 1590_._484_._peg_._327 and 1590_._484_._peg_._530 and 1590_._484_._peg_._537 and 1590_._484_._peg_._538 and 1590_._484_._peg_._547 and 1590_._484_._peg_._907 and 1590_._484_._peg_._908 and 1590_._484_._peg_._911 and 1590_._484_._peg_._912 and 1590_._484_._peg_._914.
- ATP + Guanidinoethyl methyl phosphate <=> ADP + H+ + N'-Phosphoguanidinoethyl methyl phosphate in the cytosol. ATP:guanidinoethyyl-methyl-phosphate phosphotransferase (EC 2.7.3.7), encoded by 1590_._484_._peg_._2813.
- ATP + H+ + ribose-5-phosphate <=> ADP + Ribose 1,5-bisphosphate in the cytosol. ATP:D-ribose-5-phosphate 1-phosphotransferase (EC 2.7.1.18), encoded by 1590_._484_._peg_._2382.
- 24 UDP-glucose + Isopentadecanoyllipoteichoic acid (n=24), linked, unsubstituted <=> 24 UDP + Isopentadecanoyllipoteichoic acid (n=24), linked, glucose substituted in the cytosol. isopentadecanoyl-lipoteichoic acid synthesis (n=24), linked, glucose substituted (EC 2.4.1.52), encoded by 1590_._484_._peg_._128 or 1590_._484_._peg_._148 or 1590_._484_._peg_._150 or 1590_._484_._peg_._151.
- CTP + 1,2-diisohexadecanoyl-sn-glycerol 3-phosphate <=> PPi + H+ + CDP-1,2-diisohexadecanoylglycerol in the cytosol. isohexadecanoyl-phosphatidate cytidylyltransferase (EC 2.7.7.41), encoded by 1590_._484_._peg_._398.
- CMP-N-acetylneuraminate + GT1a <=> CMP + H+ + GQ1 in the cytosol. rxn03463 (EC 2.4.99.8), encoded by 1590_._484_._peg_._1875.
- H2O + LACT <=> D-Glucose + Galactose in the cytosol. Lactose galactohydrolase (EC 3.2.1.108, 3.2.1.23), encoded by 1590_._484_._peg_._1518 or (1590_._484_._peg_._1504 or 1590_._484_._peg_._1505) or 1590_._484_._peg_._1519 or (1590_._484_._peg_._1504 or 1590_._484_._peg_._1505).
- H2O + Maltopentaose <=> D-Glucose + Maltotetraose in the cytosol. Maltodextrin glucosidase (maltopentaose), encoded by 1590_._484_._peg_._10 or 1590_._484_._peg_._1473 or 1590_._484_._peg_._83.
- H2O + Maltohexaose <=> D-Glucose + Maltopentaose in the cytosol. Maltodextrin glucosidase (maltohexaose), encoded by 1590_._484_._peg_._10 or 1590_._484_._peg_._1473 or 1590_._484_._peg_._83.
- H2O + Maltotetraose <=> D-Glucose + Amylotriose in the cytosol. Maltodextrin glucosidase (maltotetraose), encoded by 1590_._484_._peg_._10 or 1590_._484_._peg_._1473 or 1590_._484_._peg_._83.
- D-Glucose <=> D-Fructose in the cytosol. D-glucose aldose-ketose-isomerase (EC 5.3.1.5), encoded by 1590_._484_._peg_._1412.
- ATP + D-Fructose <=> ADP + H+ + D-fructose-6-phosphate in the cytosol. ATP:D-fructose 6-phosphotransferase (EC 2.7.1.1, 2.7.1.4), encoded by 1590_._484_._peg_._2719 or 1590_._484_._peg_._93.
- ITP + D-fructose-6-phosphate <=> H+ + IDP + D-fructose-1,6-bisphosphate in the cytosol. ITP:D-fructose-6-phosphate 1-phosphotransferase (EC 2.7.1.11), encoded by 1590_._484_._peg_._133 or 1590_._484_._peg_._2957.
- UTP + D-fructose-6-phosphate <=> UDP + H+ + D-fructose-1,6-bisphosphate in the cytosol. UTP:D-fructose-6-phosphate 1-phosphotransferase (EC 2.7.1.11), encoded by 1590_._484_._peg_._133 or 1590_._484_._peg_._2957.
- ADP + D-fructose-6-phosphate <=> AMP + 2 H+ + D-fructose-1,6-bisphosphate in the cytosol. ADP:D-fructose-6-phosphate 1-phosphotransferase (EC 2.7.1.146), encoded by 1590_._484_._peg_._2266 or 1590_._484_._peg_._882.
- CTP + D-fructose-6-phosphate <=> H+ + CDP + D-fructose-1,6-bisphosphate in the cytosol. CTP:D-fructose-6-phosphate 1-phosphotransferase (EC 2.7.1.11), encoded by 1590_._484_._peg_._133 or 1590_._484_._peg_._2957.
- NAD + D-mannitol-1-phosphate <=> NADH + H+ + D-fructose-6-phosphate in the cytosol. D-Mannitol-1-phosphate:NAD+ 5-oxidoreductase (EC 1.1.1.17), encoded by 1590_._484_._peg_._1465 or 1590_._484_._peg_._1465.
- D-mannose-6-phosphate <=> D-fructose-6-phosphate in the cytosol. D-mannose-6-phosphate aldose-ketose-isomerase (EC 5.3.1.8), encoded by 1590_._484_._peg_._2385.
- D-glucose-6-phosphate <=> D-fructose-6-phosphate in the cytosol. D-glucose-6-phosphate aldose-ketose-isomerase (EC 5.3.1.9), encoded by 1590_._484_._peg_._1412.
- H2O + Maltoheptaose <=> D-Glucose + Maltohexaose in the cytosol. Maltodextrin glucosidase (maltoheptaose), encoded by 1590_._484_._peg_._10 or 1590_._484_._peg_._1473 or 1590_._484_._peg_._83.
- H2O + GA1 <=> Galactose + GA2 in the cytosol. Gal-beta1->3GalNAc-beta1->4Gal-beta1->4Glc-beta1->1'Cer galactohydrolase (EC 3.2.1.23), encoded by 1590_._484_._peg_._1504 or 1590_._484_._peg_._1505.
- ATP + Nucleoside phosphate <=> ADP + NDP in the cytosol. ATP:nucleoside-phosphate phosphotransferase (EC 2.7.4.4), encoded by 1590_._484_._peg_._1866.
- 24 ATP + 24 D-Alanine + Myristoyllipoteichoic acid (n=24), linked, unsubstituted => 24 PPi + 24 AMP + 50 H+ + Myristoyllipoteichoic acid (n=24), linked, D-alanine substituted in the cytosol. myristoyl-lipoteichoic acid synthesis (n=24), unlinked, D-alanine substituted, encoded by 1590_._484_._peg_._428.
- L-Serine + Homocysteine <=> H2O + Cystathionine in the cytosol. L-Serine hydro-lyase (adding homocysteine) (EC 4.2.1.22), encoded by 1590_._484_._peg_._1454 or 1590_._484_._peg_._1454.
- CTP + 1,2-ditetradec-7-enoyl-sn-glycerol 3-phosphate <=> PPi + H+ + CDP-1,2-ditetradec-7-enoylglycerol in the cytosol. CDP-diacylglycerol synthetase (n-C14:1) (EC 2.7.7.41), encoded by 1590_._484_._peg_._398.
- NADH + H+ + Menaquinone 8 => NAD + Menaquinol 8 in the cytosol. NADH dehydrogenase (menaquinone-8 & 0 protons) (EC 1.6.5.3), encoded by 1590_._484_._peg_._1058.
- NADH + H+ + 2-Demethylmenaquinone 8 => NAD + 2-Demethylmenaquinol 8 in the cytosol. quinone reductase (EC 1.6.5.2, 1.6.5.3), encoded by 1590_._484_._peg_._1058.
- CMP-N-acetylneuraminate + GD1a <=> CMP + H+ + GT1b in the cytosol. rxn03185 (EC 2.4.99.8), encoded by 1590_._484_._peg_._1875.
- NAD + (R)-Mandelate <=> NADH + H+ + Benzoylformate in the cytosol. rxn02687 (EC 1.1.1.379, 1.2.1.-), encoded by 1590_._484_._peg_._1357.
- ATP + Volemulose <=> ADP + Sedoheptulose 1-phosphate in the cytosol. ATP:sedoheptulose 1-phosphotransferase (EC 2.7.1.3), encoded by 1590_._484_._peg_._2868.
- NADH + 2 H+ + Riboflavin <=> NAD + Reduced riboflavin in the cytosol. reduced-riboflavin:NAD+ oxidoreductase (EC 1.5.1.30, 1.5.1.41), encoded by 1590_._484_._peg_._1878.
- H+ + ALCTT => CO2 + ACTN in the cytosol. 2-Acetolactate carboxy-lyase (EC 4.1.1.5), encoded by 1590_._484_._peg_._418.
- NAD + TTP <=> NADP + H+ + dTDP in the cytosol. NAD kinase (dTTP) (EC 2.7.1.23), encoded by 1590_._484_._peg_._1122.
- H2O + gly-pro-L => Glycine + L-Proline in the cytosol. methionyl aminopeptidase, encoded by 1590_._484_._peg_._1453 or 1590_._484_._peg_._1882.
- CTP + 1,2-diisotetradecanoyl-sn-glycerol 3-phosphate <=> PPi + H+ + CDP-1,2-diisotetradecanoylglycerol in the cytosol. isotetradecanoyl-phosphatidate cytidylyltransferase (EC 2.7.7.41), encoded by 1590_._484_._peg_._398.
- L-Lactate + Ubiquinone-8 => Pyruvate + Ubiquinol-8 in the cytosol. lactate oxidation (EC 1.1.2.3), encoded by 1590_._484_._peg_._1017 or 1590_._484_._peg_._1619 or 1590_._484_._peg_._1985 or 1590_._484_._peg_._2355 or 1590_._484_._peg_._742.
- TPP + ALCTT <=> Pyruvate + 2-Hydroxyethyl-ThPP in the cytosol. 2-Acetolactate pyruvate-lyase (carboxylating) (EC 2.2.1.6), encoded by 1590_._484_._peg_._2953.
- H2O + H+ + Biuret <=> CO2 + NH3 + Urea in the cytosol. Biuret amidohydrolase (EC 3.5.1.84), encoded by 1590_._484_._peg_._307 or 1590_._484_._peg_._3159.
- D-Ribose <=> D-Ribulose in the cytosol. D-ribose aldose-ketose-isomerase (EC 5.3.1.20), encoded by 1590_._484_._peg_._1826.
- 24 ATP + 24 D-Alanine + Isopentadecanoyllipoteichoic acid (n=24), linked, unsubstituted => 24 PPi + 24 AMP + 48 H+ + Isopentadecanoyllipoteichoic acid (n=24), linked, D-alanine substituted in the cytosol. isopentadecanoyl-lipoteichoic acid synthesis (n=24), unlinked, D-alanine substituted, encoded by 1590_._484_._peg_._428.
- NADH + H+ + 14-methyl-trans-pentadec-2-enoyl-ACP => NAD + 14-methyl-pentadecanoyl-ACP in the cytosol. 14-methyl-trans-pentadec-2-enoyl-ACP:NAD+ oxidoreductase (A-specific) (EC 1.3.1.0), encoded by 1590_._484_._peg_._1803.
- ATP + NH3 + Undecaprenyl-diphospho-N-acetylmuramoyl-(N-acetylglucosamine)-L-alanyl-D-glutamyl-L-lysyl-D-alanyl-D-alanine => ADP + Phosphate + H+ + Undecaprenyl-diphospho-N-acetylmuramoyl-(N-acetylglucosamine)-L-alanyl-D-glutaminyl-L-lysyl-D-alanyl-D-alanine in the cytosol. Undecaprenyl-diphospho-N-acetylmuramoyl-(N-acetylglucosamine)- (EC 6.3.1.2), encoded by 1590_._484_._peg_._1895.
- NADH + H+ + 10-methyl-trans-undec-2-enoyl-ACP => NAD + 10-methyl-undecanoyl-ACP in the cytosol. 10-methyl-trans-undec-2-enoyl-ACP:NAD+ oxidoreductase (A-specific) (EC 1.3.1.0), encoded by 1590_._484_._peg_._1803.
- Malonyl-acyl-carrierprotein- + 10-methyl-undecanoyl-ACP => CO2 + ACP + 12-methyl-3-oxo-tridecanoyl-ACP in the cytosol. 10-methyl-undecanoyl-ACP:malonyl-[acyl-carrier-protein] C-acyltransferase (decarboxylating) (EC 2.3.1.0), encoded by (1590_._484_._peg_._1813 or 1590_._484_._peg_._2533) and 1590_._484_._peg_._1809.
- NADH + H+ + 6-methyl-trans-hept-2-enoyl-ACP => NAD + 6-methyl-heptanoyl-ACP in the cytosol. 6-methyl-trans-hept-2-enoyl-ACP:NAD+ oxidoreductase (A-specific) (EC 1.3.1.0), encoded by 1590_._484_._peg_._1803.
- Malonyl-acyl-carrierprotein- + 6-methyl-heptanoyl-ACP => CO2 + ACP + 8-methyl-3-oxo-nonanoyl-ACP in the cytosol. 6-methyl-heptanoyl-ACP:malonyl-[acyl-carrier-protein] C-acyltransferase (decarboxylating) (EC 2.3.1.0), encoded by (1590_._484_._peg_._1813 or 1590_._484_._peg_._2533) and 1590_._484_._peg_._1809.
- H+ + dATP + GMP <=> GDP + dADP in the cytosol. guanylate kinase (GMP:dATP), encoded by 1590_._484_._peg_._1866.
- NAD + 5beta-Cholestane-3alpha,7alpha,26-triol <=> NADH + H+ + 3alpha,7alpha-Dihydroxy-5beta-cholestan-26-al in the cytosol. rxn03282 (EC 1.1.1.1), encoded by 1590_._484_._peg_._1041 or 1590_._484_._peg_._1818 or 1590_._484_._peg_._3218 or 1590_._484_._peg_._703 or 1590_._484_._peg_._884.
- H2O + Brachiose => 2 D-Glucose in the cytosol. Isomaltose 6-alpha-D-glucanohydrolase (EC 3.2.1.10), encoded by 1590_._484_._peg_._10 or 1590_._484_._peg_._1473 or 1590_._484_._peg_._83.
- => RNA transcription in the cytosol. RNA transcription, encoded by 1590_._484_._peg_._1848 and 1590_._484_._peg_._2963 and 1590_._484_._peg_._2964 and 1590_._484_._peg_._2996 and 1590_._484_._peg_._405 and 1590_._484_._peg_._459 and 1590_._484_._peg_._906 and 1590_._484_._peg_._939 and 1590_._484_._peg_._940.
- 2 PPi + 2 H+ + Dehydrosqualene => 2 Farnesyldiphosphate in the cytosol. farnesyl-diphosphate:farnesyl-diphosphate farnesyltransferase (4,4'-diapophytoene forming) (EC 2.5.1.96), encoded by 1590_._484_._peg_._2746.
- H2O + N-Methylhexanamide <=> Methanamine + Hexanoate in the cytosol. N-Methylhexanamide amidohydrolase (EC 3.5.1.39), encoded by 1590_._484_._peg_._2309.
- CTP + 1,2-didodecanoyl-sn-glycerol 3-phosphate <=> PPi + H+ + CDP-1,2-didodecanoylglycerol in the cytosol. CDP-diacylglycerol synthetase (n-C12:0) (EC 2.7.7.41), encoded by 1590_._484_._peg_._398.
- alpha-D-Hexose 1-phosphate <=> alpha-D-Hexose 6-phosphate in the cytosol. alpha-D-Hexose 1-phosphate 1,6-phosphomutase (EC 5.4.2.2), encoded by 1590_._484_._peg_._934 or 1590_._484_._peg_._961.
- H2O + NAD + Aminoacetaldehyde => NADH + Glycine + 2 H+ in the cytosol. aldehyde dehydrogenase (aminoacetaldehyde, NAD), encoded by 1590_._484_._peg_._947.
- Acetyl-CoA + Maltose => CoA + Acetyl-maltose in the cytosol. Acetyl-CoA:maltose O-acetyltransferase (EC 2.3.1.79), encoded by 1590_._484_._peg_._1584.
- 24 ATP + 24 D-Alanine + Isotetradecanoyllipoteichoic acid (n=24), linked, unsubstituted => 24 PPi + 24 AMP + 48 H+ + Isotetradecanoyllipoteichoic acid (n=24), linked, D-alanine substituted in the cytosol. isotetradecanoyl-lipoteichoic acid synthesis (n=24), unlinked, D-alanine substituted, encoded by 1590_._484_._peg_._428.
- H2O + Ala-Leu => L-Alanine + L-Leucine in the cytosol. aminopeptidase (EC 3.4.13.18), encoded by 1590_._484_._peg_._1453 or 1590_._484_._peg_._1882.
- NAD + Secondary alcohol <=> NADH + H+ + Ketone in the cytosol. Secondary_alcohol:NAD+ oxidoreductase (EC 1.1.1.1), encoded by 1590_._484_._peg_._1041 or 1590_._484_._peg_._1818 or 1590_._484_._peg_._3218 or 1590_._484_._peg_._703 or 1590_._484_._peg_._884.
- 24 UDP-glucose + Myristoyllipoteichoic acid (n=24), linked, unsubstituted <=> 24 UDP + Myristoyllipoteichoic acid (n=24), linked, glucose substituted in the cytosol. myristoyl-lipoteichoic acid synthesis (n=24), linked, glucose substituted (EC 2.4.1.52), encoded by 1590_._484_._peg_._128 or 1590_._484_._peg_._148 or 1590_._484_._peg_._150 or 1590_._484_._peg_._151.
- => Protein biosynthesis in the cytosol. Protein biosynthesis, encoded by (1590_._484_._peg_._1754 or 1590_._484_._peg_._2912) and (1590_._484_._peg_._1908 or 1590_._484_._peg_._2557) and (1590_._484_._peg_._2022 or 1590_._484_._peg_._2958) and 1590_._484_._peg_._1092 and 1590_._484_._peg_._1116 and 1590_._484_._peg_._144 and 1590_._484_._peg_._1839 and 1590_._484_._peg_._1843 and 1590_._484_._peg_._185 and 1590_._484_._peg_._1854 and 1590_._484_._peg_._186 and 1590_._484_._peg_._1862 and 1590_._484_._peg_._187 and 1590_._484_._peg_._1883 and 1590_._484_._peg_._1885 and 1590_._484_._peg_._1918 and 1590_._484_._peg_._1919 and 1590_._484_._peg_._1953 and 1590_._484_._peg_._1954 and 1590_._484_._peg_._1956 and 1590_._484_._peg_._1973 and 1590_._484_._peg_._1978 and 1590_._484_._peg_._2012 and 1590_._484_._peg_._2047 and 1590_._484_._peg_._2066 and 1590_._484_._peg_._2290 and 1590_._484_._peg_._2326 and 1590_._484_._peg_._2334 and 1590_._484_._peg_._2550 and 1590_._484_._peg_._2551 and 1590_._484_._peg_._2562 and 1590_._484_._peg_._2563 and 1590_._484_._peg_._2966 and 1590_._484_._peg_._2967 and 1590_._484_._peg_._2971 and 1590_._484_._peg_._2972 and 1590_._484_._peg_._2973 and 1590_._484_._peg_._2974 and 1590_._484_._peg_._2975 and 1590_._484_._peg_._2976 and 1590_._484_._peg_._2977 and 1590_._484_._peg_._2978 and 1590_._484_._peg_._2979 and 1590_._484_._peg_._2980 and 1590_._484_._peg_._2981 and 1590_._484_._peg_._2982 and 1590_._484_._peg_._2983 and 1590_._484_._peg_._2984 and 1590_._484_._peg_._2985 and 1590_._484_._peg_._2986 and 1590_._484_._peg_._2987 and 1590_._484_._peg_._2988 and 1590_._484_._peg_._2989 and 1590_._484_._peg_._2990 and 1590_._484_._peg_._2994 and 1590_._484_._peg_._2995 and 1590_._484_._peg_._2997 and 1590_._484_._peg_._3273 and 1590_._484_._peg_._328 and 1590_._484_._peg_._329 and 1590_._484_._peg_._393 and 1590_._484_._peg_._441 and 1590_._484_._peg_._442 and 1590_._484_._peg_._449 and 1590_._484_._peg_._456 and 1590_._484_._peg_._457 and 1590_._484_._peg_._590 and 1590_._484_._peg_._723 and 1590_._484_._peg_._724 and 1590_._484_._peg_._913 and 1590_._484_._peg_._915 and 1590_._484_._peg_._917.
- H2O + NAD + Glyoxalate <=> NADH + 2 H+ + Oxalate in the cytosol. aldehyde dehydrogenase (glyoxylate, NAD), encoded by 1590_._484_._peg_._947.
- CTP + 1,2-dihexadec-9-enoyl-sn-glycerol 3-phosphate <=> PPi + H+ + CDP-1,2-dihexadec-9-enoylglycerol in the cytosol. CDP-diacylglycerol synthetase (n-C16:1) (EC 2.7.7.41), encoded by 1590_._484_._peg_._398.
- CTP + 1,2-dianteisopentadecanoyl-sn-glycerol 3-phosphate <=> PPi + H+ + CDP-1,2-dianteisopentadecanoylglycerol in the cytosol. anteisopentadecanoyl-phosphatidate cytidylyltransferase (EC 2.7.7.41), encoded by 1590_._484_._peg_._398.
- 24 ATP + 24 D-Alanine + Palmitoyllipoteichoic acid (n=24), linked, unsubstituted => 24 PPi + 24 AMP + 48 H+ + Palmitoyllipoteichoic acid (n=24), linked, D-alanine substituted in the cytosol. palmitoyl-lipoteichoic acid synthesis (n=24), unlinked, D-alanine substituted, encoded by 1590_._484_._peg_._428.
- 24 ATP + 24 D-Alanine + Isohexadecanoyllipoteichoic acid (n=24), linked, unsubstituted => 24 PPi + 24 AMP + 48 H+ + Isohexadecanoyllipoteichoic acid (n=24), linked, D-alanine substituted in the cytosol. isohexadecanoyl-lipoteichoic acid synthesis (n=24), unlinked, D-alanine substituted, encoded by 1590_._484_._peg_._428.
- 5 H2O + Dextrin => 6 D-Glucose in the cytosol. Maltodextrin glucosidase (dextrin), encoded by 1590_._484_._peg_._10 or 1590_._484_._peg_._1473 or 1590_._484_._peg_._83.
- 24 UDP-glucose + Anteisopentadecanoyllipoteichoic acid (n=24), linked, unsubstituted <=> 24 UDP + Anteisopentadecanoyllipoteichoic acid (n=24), linked, glucose substituted in the cytosol. anteisopentadecanoyl-lipoteichoic acid synthesis (n=24), linked, glucose substituted (EC 2.4.1.52), encoded by 1590_._484_._peg_._128 or 1590_._484_._peg_._148 or 1590_._484_._peg_._150 or 1590_._484_._peg_._151.
- UDP-glucosamine <=> UDP-galactosamine in the cytosol. UDPglucosamine 4-epimerase (EC 5.1.3.16), encoded by 1590_._484_._peg_._1516 or 1590_._484_._peg_._2653 or 1590_._484_._peg_._347.
- H2O + Arbutin-6P <=> D-glucose-6-phosphate + Quinol in the cytosol. Arbutin 6-phosphate glucohydrolase (EC 3.2.1.86), encoded by 1590_._484_._peg_._1194 or 1590_._484_._peg_._1195 or 1590_._484_._peg_._1545 or 1590_._484_._peg_._1559 or 1590_._484_._peg_._1560 or 1590_._484_._peg_._2060 or 1590_._484_._peg_._2175 or 1590_._484_._peg_._3095 or 1590_._484_._peg_._599.
- Phosphate + Trehalose 6-phosphate <=> D-glucose-6-phosphate + beta-D-Glucose 1-phosphate in the cytosol. trehalose 6-phosphate:phosphate b-D-glucosyltransferase (EC 2.4.1.216), encoded by 1590_._484_._peg_._935.
- H2O + Salicin-6P => D-glucose-6-phosphate + Saligenin in the cytosol. 6-phospho-beta-glucosidase, encoded by 1590_._484_._peg_._1194 or 1590_._484_._peg_._1195 or 1590_._484_._peg_._1545 or 1590_._484_._peg_._1559 or 1590_._484_._peg_._1560 or 1590_._484_._peg_._2060 or 1590_._484_._peg_._2175 or 1590_._484_._peg_._3095 or 1590_._484_._peg_._599.
- Citrate <=> Acetate + Oxaloacetate in the cytosol. citrate oxaloacetate-lyase (forming acetate from the pro-S carboxymethyl group of citrate) (EC 4.1.3.6), encoded by 1590_._484_._peg_._748 or 1590_._484_._peg_._749 or 1590_._484_._peg_._747.
- ATP + Phycite <=> ADP + D-Erythritol 4-phosphate in the cytosol. ATP:erythritol 4-phosphotransferase (EC 2.7.1.27), encoded by 1590_._484_._peg_._113 or 1590_._484_._peg_._220.
- hexadecanoyl-acp + Malonyl-acyl-carrierprotein- => CO2 + ACP + 3-Oxooctodecanoyl-ACP in the cytosol. 3-Oxooctodecanoyl-ACP:malonyl-[acyl-carrier-protein] C-acyltransferase (decarboxylating) (EC 2.3.1.0), encoded by (1590_._484_._peg_._1813 or 1590_._484_._peg_._2533) and 1590_._484_._peg_._1809.
- H2O + 5-Hydroxyisourate => CO2 + H+ + (R)-Allantoin in the cytosol. rxn04132, no gene assigned.
- L-Lactate + Menaquinone 8 => Pyruvate + Menaquinol 8 in the cytosol. L-Lactate dehydrogenase (menaquinone) (EC 1.1.2.3), encoded by 1590_._484_._peg_._1017 or 1590_._484_._peg_._1619 or 1590_._484_._peg_._1985 or 1590_._484_._peg_._2355 or 1590_._484_._peg_._742.
- 24 ATP + 24 D-Alanine + Anteisopentadecanoyllipoteichoic acid (n=24), linked, unsubstituted => 24 PPi + 24 AMP + 47 H+ + Anteisopentadecanoyllipoteichoic acid (n=24), linked, D-alanine substituted in the cytosol. anteisopentadecanoyl-lipoteichoic acid synthesis (n=24), unlinked, D-alanine substituted, encoded by 1590_._484_._peg_._428.
- H2O + Se-Adenosylselenohomocysteine <=> Adenosine + Selenohomocysteine in the cytosol. Se-Adenosylselenohomocysteine hydrolase (EC 3.3.1.1), encoded by 1590_._484_._peg_._1823.
- L-Serine + Selenohomocysteine <=> H2O + Selenocystathionine in the cytosol. L-Serine hydro-lyase (adding homocysteine) (EC 4.2.1.22), encoded by 1590_._484_._peg_._1454.
- ATP + Protein histidine <=> ADP + H+ + Protein N-pros-phosphohistidine in the cytosol. ATP:protein-L-histidine N(pi)-phosphotransferase (EC 2.7.13.1), encoded by 1590_._484_._peg_._1061 or 1590_._484_._peg_._2258 or 1590_._484_._peg_._3049.
- 24 UDP-glucose + Isotetradecanoyllipoteichoic acid (n=24), linked, unsubstituted <=> 24 UDP + Isotetradecanoyllipoteichoic acid (n=24), linked, glucose substituted in the cytosol. isotetradecanoyl-lipoteichoic acid synthesis (n=24), linked, glucose substituted (EC 2.4.1.52), encoded by 1590_._484_._peg_._128 or 1590_._484_._peg_._148 or 1590_._484_._peg_._150 or 1590_._484_._peg_._151.
- CTP + 1,2-dioctadec-11-enoyl-sn-glycerol 3-phosphate <=> PPi + H+ + CDP-1,2-dioctadec-11-enoylglycerol in the cytosol. CDP-diacylglycerol synthetase (n-C18:1) (EC 2.7.7.41), encoded by 1590_._484_._peg_._398.
- CMP-N-acetylneuraminate + GM2 <=> CMP + H+ + GD2 in the cytosol. rxn06750 (EC 2.4.99.8), encoded by 1590_._484_._peg_._1875.
- CTP + 1,2-dihexadecanoyl-sn-glycerol 3-phosphate <=> PPi + H+ + CDP-1,2-dihexadecanoylglycerol in the cytosol. CDP-diacylglycerol synthetase (n-C16:0) (EC 2.7.7.41), encoded by 1590_._484_._peg_._398.
- Isopentenyldiphosphate + pendp => PPi + H+ + all-trans-Hexaprenyl diphosphate in the cytosol. PPTT (EC 2.5.1.-, 2.5.1.33), encoded by (1590_._484_._peg_._174 or 1590_._484_._peg_._2998) or 1590_._484_._peg_._2999.
- Isopentenyldiphosphate + all-trans-Hexaprenyl diphosphate => PPi + H+ + all-trans-Heptaprenyl diphosphate in the cytosol. trans-hexaprenyltranstransferase (EC 2.5.1.-, 2.5.1.30), encoded by (1590_._484_._peg_._174 or 1590_._484_._peg_._2998) and 1590_._484_._peg_._2999.
- Isopentenyldiphosphate + all-trans-Heptaprenyl diphosphate => PPi + H+ + Farnesylfarnesylgeraniol in the cytosol. rxn12008 (EC 2.5.1.-), no gene assigned.
- NADH + H+ + 4-methyl-trans-pent-2-enoyl-ACP => NAD + 4-methyl-pentanoyl-ACP in the cytosol. 4-methyl-trans-pent-2-enoyl-ACP:NAD+ oxidoreductase (A-specific) (EC 1.3.1.0), encoded by 1590_._484_._peg_._1803.
- Malonyl-acyl-carrierprotein- + 4-methyl-pentanoyl-ACP => CO2 + ACP + 6-methyl-3-oxo-heptanoyl-ACP in the cytosol. 4-methyl-pentanoyl-ACP:malonyl-[acyl-carrier-protein] C-acyltransferase (decarboxylating) (EC 2.3.1.0), encoded by (1590_._484_._peg_._1813 or 1590_._484_._peg_._2533) and 1590_._484_._peg_._1809.
- NADH + H+ + 12-methyl-trans-tridec-2-enoyl-ACP => NAD + 12-methyl-tridecanoyl-ACP in the cytosol. 12-methyl-trans-tridec-2-enoyl-ACP:NAD+ oxidoreductase (A-specific) (EC 1.3.1.0), encoded by 1590_._484_._peg_._1803.
- Malonyl-acyl-carrierprotein- + 12-methyl-tridecanoyl-ACP => CO2 + ACP + 14-methyl-3-oxo-pentadecanoyl-ACP in the cytosol. 12-methyl-tridecanoyl-ACP:malonyl-[acyl-carrier-protein] C-acyltransferase (decarboxylating) (EC 2.3.1.0), encoded by (1590_._484_._peg_._1813 or 1590_._484_._peg_._2533) and 1590_._484_._peg_._1809.
- Protein serine <=> [Protein]-D-serine in the cytosol. [Protein]-L-serine epimerase (EC 5.1.1.16), encoded by 1590_._484_._peg_._2282.
- ADP + ribose-5-phosphate <=> Phosphate + ADPribose in the cytosol. ADP:D-ribose-5-phosphate adenylyltransferase (EC 2.7.7.35), encoded by 1590_._484_._peg_._1621.
- CMP-N-acetylneuraminate + alpha-N-Acetylneuraminyl-2,3-beta-D-galactosyl-R <=> CMP + H+ + alpha-N-Acetylneuraminyl-2,8-alpha-N-acetylneuraminyl-2,3-beta-D- galactosyl-R in the cytosol. CMP-N-acetylneuraminate:alpha-N-acetylneuraminyl-2,3-beta-D-galactoside alpha-2,8-N-acetylneuraminyltransferase (EC 2.4.99.8), encoded by 1590_._484_._peg_._1875.
- 24 UDP-glucose + Isohexadecanoyllipoteichoic acid (n=24), linked, unsubstituted <=> 24 UDP + Isohexadecanoyllipoteichoic acid (n=24), linked, glucose substituted in the cytosol. isohexadecanoyl-lipoteichoic acid synthesis (n=24), linked, glucose substituted (EC 2.4.1.52), encoded by 1590_._484_._peg_._128 or 1590_._484_._peg_._148 or 1590_._484_._peg_._150 or 1590_._484_._peg_._151.
- 3-Lysolecithin <=> 2-Lysolecithin in the cytosol. Lysolecithin 2,3-acylmutase (EC 5.4.1.1), encoded by 1590_._484_._peg_._234.
- ADP + beta-L-Aldose 1-phosphate <=> Phosphate + H+ + ADP-aldose in the cytosol. ADP:alpha-D-aldose-1-phosphate adenylyltransferase (EC 2.7.7.36), encoded by 1590_._484_._peg_._581.
- CTP + 1,2-diisopentadecanoyl-sn-glycerol 3-phosphate <=> PPi + H+ + CDP-1,2-diisopentadecanoylglycerol in the cytosol. isopentadecanoyl-phosphatidate cytidylyltransferase (EC 2.7.7.41), encoded by 1590_._484_._peg_._398.
- NAD + Dihydrolipoamide <=> NADH + H+ + Lipoamide in the cytosol. Dihydrolipoamide:NAD+ oxidoreductase (EC 1.8.1.4), encoded by 1590_._484_._peg_._311.
- H2O + cellobiose 6-phoshate => D-Glucose + D-glucose-6-phosphate in the cytosol. 6-phospho-beta-D-glucosyl-(1->4)-D-glucose 6-phosphoglucohydrolase (EC 3.2.1.86), encoded by (1590_._484_._peg_._1194 or 1590_._484_._peg_._1195 or 1590_._484_._peg_._1545 or 1590_._484_._peg_._1559 or 1590_._484_._peg_._1560 or 1590_._484_._peg_._2060 or 1590_._484_._peg_._2175 or 1590_._484_._peg_._3095 or 1590_._484_._peg_._599) or (1590_._484_._peg_._1194 or 1590_._484_._peg_._1195 or 1590_._484_._peg_._1545 or 1590_._484_._peg_._1559 or 1590_._484_._peg_._1560 or 1590_._484_._peg_._2060 or 1590_._484_._peg_._2175 or 1590_._484_._peg_._3095 or 1590_._484_._peg_._599).
- NADH + H+ + 8-methyl-trans-non-2-enoyl-ACP => NAD + 8-methyl-nonanoyl-ACP in the cytosol. 8-methyl-trans-non-2-enoyl-ACP:NAD+ oxidoreductase (A-specific) (EC 1.3.1.0), encoded by 1590_._484_._peg_._1803.
- Malonyl-acyl-carrierprotein- + 8-methyl-nonanoyl-ACP => CO2 + ACP + 10-methyl-3-oxo-undecanoyl-ACP in the cytosol. 8-methyl-nonanoyl-ACP:malonyl-[acyl-carrier-protein] C-acyltransferase (decarboxylating) (EC 2.3.1.0), encoded by (1590_._484_._peg_._1813 or 1590_._484_._peg_._2533) and 1590_._484_._peg_._1809.
- ATP + NH3 + Undecaprenyl-diphospho-N-acetylmuramoyl--N-acetylglucosamine-L-ala-D-glu-meso-2-6-diaminopimeloyl-D-ala-D-ala => ADP + Phosphate + H+ + Undecaprenyl-diphospho-N-acetylmuramoyl-(N-acetylglucosamine)-L-alanyl-D-glutaminyl-meso-2,6-diaminopimeloyl-D-alanyl-D-alanine in the cytosol. Undecaprenyl-diphospho-N-acetylmuramoyl-(N-acetylglucosamine)- (EC 6.3.1.2), encoded by 1590_._484_._peg_._1895.
- AMP + Triphosphate <=> ADP + PPi in the cytosol. adenylate kinase (Inorganic triphosphate), encoded by 1590_._484_._peg_._2992.
- H2O + 5-Hydroxyisourate => CO2 + H+ + Allantoin in the cytosol. rxn04133, no gene assigned.
- H2O + Acetamide => NH3 + Acetate in the cytosol. Acetamide amidohydrolase (EC 3.5.1.4), encoded by 1590_._484_._peg_._2067.
- H2O2 + trdrd => 2 H2O + trdox in the cytosol. hydrogen peroxide reductase (thioredoxin) (EC 1.11.1.-), encoded by Thioredoxin or Thioredoxin or Thioredoxin.
- NADH + H+ + trans-Octodec-2-enoyl-ACP => NAD + Octodecanoyl-ACP in the cytosol. trans-Octodec-2-enoyl-ACP:NAD+ oxidoreductase (A-specific) (EC 1.3.1.0), encoded by 1590_._484_._peg_._1803.
- CMP-N-acetylneuraminate + GM1 <=> CMP + H+ + GD1b in the cytosol. rxn06759 (EC 2.4.99.8), encoded by 1590_._484_._peg_._1875.
- CTP + 1,2-ditetradecanoyl-sn-glycerol 3-phosphate <=> PPi + H+ + CDP-1,2-ditetradecanoylglycerol in the cytosol. CDP-diacylglycerol synthetase (n-C14:0) (EC 2.7.7.41), encoded by 1590_._484_._peg_._398.
- 2-Dehydropantoate <=> Formaldehyde + 3-Methyl-2-oxobutanoate in the cytosol. 2-dehydropantoate formaldehyde-lyase (3-methyl-2-oxobutanoate-forming) (EC 2.1.2.11, 4.1.2.12), encoded by 1590_._484_._peg_._1247.
- NAD + Formaldehyde + Mycothiol <=> NADH + H+ + S-Formylmycothiol in the cytosol. formaldehyde:NAD+ oxidoreductase (mycothiol-formylating) (EC 1.2.1.-, 1.2.1.66), encoded by 1590_._484_._peg_._1357.
- H2O + Aryl dialkyl phosphate <=> H+ + Phenol + Dialkyl phosphate in the cytosol. rxn11584 (EC 3.1.8.1), encoded by 1590_._484_._peg_._2655.
- H2O + Adenosine 3-5-bisphosphate => Phosphate + AMP in the cytosol. Adenosine 3',5'-bisphosphate 3'-phosphohydrolase (EC 3.1.3.7), no gene assigned.
- H+ + Glycerophosphoethanolamine + ocdca => H2O + 2-Acyl-sn-glycero-3-phosphoethanolamine (n-C18:0) in the cytosol. Lysophospholipase L2 (2-acylglycerophosphoethanolamine, n-C18:0) (EC 3.1.1.5), no gene assigned.
- H+ + ocdca + 2-Acyl-sn-glycero-3-phosphoethanolamine (n-C18:0) => H2O + phosphatidylethanolamine dioctadecanoyl in the cytosol. Phospholipase A1 (phosphatidylethanolamine, n-C18:0) (periplasm) (EC 3.1.1.32), no gene assigned.
- O2 + 2-Octaprenyl-6-methoxyphenol => H2O + 2-Octaprenyl-6-methoxy-1,4-benzoquinone in the cytosol. 2-octaprenyl-6-methoxyphenol hydroxylase, no gene assigned.
- H2O + NAD + Squalene 2,3-oxide => NADH + O2 + H+ + Supraene in the cytosol. Squalene epoxidase, endoplasmic reticular (NAD), no gene assigned.
- H2O + 30 UDP-glucose + 30 UDP-N-acetyl-D-galactosamine => 30 UDP + 30 H+ + 30 UMP + tcam in the cytosol. TECA4S, no gene assigned.
- H+ + ocdca + Glycerophosphoglycerol => H2O + 2-Acyl-sn-glycero-3-phosphoglycerol octadecanoyl in the cytosol. Lysophospholipase L2 (2-acylglycerophosphoglycerol, n-C18:0) (EC 3.1.1.5), no gene assigned.
- H+ + ocdca + 2-Acyl-sn-glycero-3-phosphoglycerol octadecanoyl => H2O + Phosphatidylglycerol dioctadecanoyl in the cytosol. Phospholipase A1 (phosphatidylglycerol, n-C18:0) (periplasm) (EC 3.1.1.32), no gene assigned.
- 2 Phosphatidylglycerol dioctadecanoyl => Glycerol + Stearoylcardiolipin (B. subtilis) in the cytosol. stearoyl-cardiolipin synthase, no gene assigned.
- 45 CDPglycerol + N-Acetyl-beta-D-mannosaminyl-1,4-N-acetyl-D- glucosaminyldiphosphoundecaprenol => 45 CMP + 45 H+ + Prenol-45n teichoic acid in the cytosol. CDP-glycerol:poly(glycerophosphate) glycerophosphotransferase (EC 2.7.8.12), no gene assigned.
- 45 UDP-glucose + Prenol-45n teichoic acid <=> 45 UDP + Prenol-45n teichoic acid-glucose substituted in the cytosol. Poly(glycerol-phosphate) alpha-glucosyltransferase (EC 2.4.1.52), encoded by 1590_._484_._peg_._128 or 1590_._484_._peg_._148 or 1590_._484_._peg_._150 or 1590_._484_._peg_._151.
- 45 ATP + 45 D-Alanine + Prenol-45n teichoic acid => 45 PPi + 45 AMP + 90 H+ + Prenol-45n teichoic acid-alanine substituted in the cytosol. D-alanine-poly(phosphoribitol) ligase (EC 6.1.1.13), encoded by 1590_._484_._peg_._425 and 1590_._484_._peg_._426 and 1590_._484_._peg_._428.
- O2 + 2 2-Octaprenylphenol => 2 2-Octaprenyl-6-hydroxyphenol in the cytosol. 2-octaprenylphenol hydroxylase, no gene assigned.
- S-Adenosyl-L-methionine + Tetrahydropteroyltri-L-glutamate => S-Adenosyl-homocysteine + H+ + 5-Methyltetrahydropteroyltri-L-glutamate in the cytosol. Methyltransferase (EC 2.1.1.-), encoded by 1590_._484_._peg_._1653 or 1590_._484_._peg_._579.
- S-Adenosyl-L-methionine + Phospholipid olefinic fatty acid <=> S-Adenosyl-homocysteine + H+ + Phospholipid methylene fatty acid in the cytosol. S-Adenosyl-L-methionine:unsaturated-phospholipid methyltransferase (methenylating) (EC 2.1.1.16), encoded by 1590_._484_._peg_._627.
- S-Adenosyl-homocysteine + H+ + Menaquinone 7 => S-Adenosyl-L-methionine + 2dmmq7 in the cytosol. S-adenosylmethione:2-demthylmenaquinone methyltransferase (menaquinone 7), no gene assigned.
- NADH + CO2 + PPi + H+ + 2dmmq7 => NAD + 1-4-Dihydroxy-2-naphthoate + all-trans-Heptaprenyl diphosphate in the cytosol. 1,4-dihydroxy-2-naphthoate octaprenyltransferase, no gene assigned.
- ADP + Glucose-1-phosphate <=> Phosphate + ADPglucose in the cytosol. ADP:alpha-D-aldose-1-phosphate adenylyltransferase (EC 2.7.7.36), encoded by 1590_._484_._peg_._581.
- ADPglucose + glycogen(n-1) <=> ADP + Glycogen in the cytosol. glycogen synthase (ADPGlc) (EC 2.4.1.21), encoded by 1590_._484_._peg_._928.
- Phosphate + Glycogen <=> Glucose-1-phosphate + glycogen(n-1) in the cytosol. 1,4-alpha-glucan-branching enzyme, encoded by 1590_._484_._peg_._929.
- ATP + H2CO3 + Holo-[carboxylase] <=> ADP + Phosphate + H+ + Carboxybiotin-carboxyl-carrier protein in the cytosol. biotin-carboxyl-carrier-protein:carbon-dioxide ligase (ADP-forming) (EC 6.3.4.14), encoded by (1590_._484_._peg_._1033 or 1590_._484_._peg_._2823) and (1590_._484_._peg_._1806 or 1590_._484_._peg_._2535).
- Acetyl-CoA + Carboxybiotin-carboxyl-carrier protein => Malonyl-CoA + Holo-[carboxylase] in the cytosol. Acetyl-CoA:carbon-dioxide ligase (ADP-forming) (EC 6.4.1.2), encoded by (1590_._484_._peg_._1804 or 1590_._484_._peg_._2537) and (1590_._484_._peg_._1805 or 1590_._484_._peg_._2536).